One subsystem of AGORA 1.03 Bifidobacterium longum longum JDM301, a genome-scale metabolic model of Bifidobacterium longum longum JDM301: 17 reactions and 14 genes.

1. L-aspartate oxidase, EC 1.4.3.16, 1.4.3.2
   L-aspartate(1-) + H2O + O2 => Hydrogen peroxide + Ammonium + Oxaloacetate  (cytosol)
   Genes: 759350.9.peg.1263

2. L-aspartate oxidase, EC 1.5.99
   L-aspartate(1-) + Fumarate => H+ + Iminoaspartate + Succinate  (cytosol)

3. quinolinate synthase, EC 2.5.1.72
   Dihydroxyacetone phosphate + Iminoaspartate => 2 H2O + phosphate + quinolinate(2-)  (cytosol)
   Genes: 759350.9.peg.1264

4. Nicotinate-Nucleotide Diphosphorylase (Carboxylating), EC 2.4.2.19
   2 H+ + 5-Phospho-alpha-D-ribose 1-diphosphate + quinolinate(2-) => CO2 + Nicotinate D-ribonucleotide + Diphosphate  (cytosol)
   Genes: 759350.9.peg.1262

5. Nicotinate-Nucleotide Adenylyltransferase, EC 2.7.7.1, 2.7.7.18
   ATP + H+ + Nicotinate D-ribonucleotide => Deamino-NAD+ + Diphosphate  (cytosol)
   Genes: 759350.9.peg.699

6. NAD synthase (nh3), EC 6.3.1.5, 6.3.5.1
   ATP + Deamino-NAD+ + Ammonium => AMP + H+ + NAD+ + Diphosphate  (cytosol)
   Genes: 759350.9.peg.799

7. NAD Synthase (Glutamine-Hydrolysing), EC 6.3.5.1
   ATP + Deamino-NAD+ + L-glutamine + H2O => AMP + L-glutamate(1-) + H+ + NAD+ + Diphosphate  (cytosol)
   Genes: 759350.9.peg.799

8. Nicotinate-nucleotide dimethylbenzimidazole phosphoribosyltransferase, EC 2.4.2.21
   5,6-Dimethylbenzimidazole + Nicotinate D-ribonucleotide => N1-(5-Phospho-alpha-D-ribosyl)-5,6-dimethylbenzimidazole + H+ + Nicotinate  (cytosol)

9. NAPRTase, EC 2.4.2.11
   H+ + Nicotinate + 5-Phospho-alpha-D-ribose 1-diphosphate => Nicotinate D-ribonucleotide + Diphosphate  (cytosol)
   Genes: 759350.9.peg.398

10. Nicotinate D-Ribonucleotide Phosphohydrolase, EC 3.1.3.-, 3.1.3.5
   H2O + Nicotinate D-ribonucleotide => Nicotinate D-ribonucleoside + phosphate  (cytosol)
   Genes: 759350.9.peg.1494 or 759350.9.peg.1505

11. L-aspartate oxidase, EC 1.4.3.16
   L-aspartate(1-) + O2 => Hydrogen peroxide + H+ + Iminoaspartate  (cytosol)
   Genes: 759350.9.peg.1263

12. L-aspartate oxidase
   L-aspartate(1-) + FMN => Reduced FMN + H+ + Iminoaspartate  (cytosol)
   Genes: 759350.9.peg.1203

13. NAD Kinase, EC 2.7.1.23
   ATP + NAD+ => ADP + H+ + NADP+  (cytosol)
   Genes: 759350.9.peg.683

14. NAD kinase (dTTP), EC 2.7.1.23
   dTTP + NAD+ => dTDP + H+ + NADP+  (cytosol)
   Genes: 759350.9.peg.683

15. nicotinamidase, EC 3.5.1.19
   H2O + Nicotinamide => Nicotinate + Ammonium  (cytosol)
   Genes: 759350.9.peg.873

16. NAD(P) transhydrogenase (B-specific)
   NAD+ + NADPH <=> NADH + NADP+  (cytosol)
   Genes: (759350.9.peg.920 or 759350.9.peg.919) or 759350.9.peg.921

17. NAD(P) transhydrogenase, EC 1.6.1.1
   2 H+ [extracellular space] + NADH [cytosol] + NADP+ [cytosol] => 2 H+ [cytosol] + NAD+ [cytosol] + NADPH [cytosol]
   Genes: 759350.9.peg.921 and (759350.9.peg.920 or 759350.9.peg.919)

Genes: 759350.9.peg.1263, 759350.9.peg.1203, 759350.9.peg.683, 759350.9.peg.799, 759350.9.peg.398, 759350.9.peg.873, 759350.9.peg.699, 759350.9.peg.1262, 759350.9.peg.1494, 759350.9.peg.1505, 759350.9.peg.1264, 759350.9.peg.920, 759350.9.peg.919, 759350.9.peg.921

Subsystem: NAD metabolism